One subsystem of AGORA2 Shigella flexneri 1485 80, a genome-scale metabolic model of Shigella flexneri 1485 80, version 2.01: 18 reactions and 7 genes.

- L-alanyl-L-aspartate + H2O <-> L-alanine + L-aspartate in the cytosol. Hydrolysis of L-alanyl-L-aspartate (EC 3.4.11.23), encoded by SF148580_RS01715 or SF148580_RS25140 or SF148580_RS14585 or SF148580_RS13090 or SF148580_RS04880 or SF148580_RS15290 or (SF148580_RS04880 or SF148580_RS24730). MetaNetX MNXR63966.
- L-alanyl-L-glutamine + H2O <-> L-alanine + L-glutamine in the cytosol. Hydrolysis of L-alanyl-L-glutamine (EC 3.4.11.23), encoded by SF148580_RS01715 or SF148580_RS25140 or SF148580_RS14585 or SF148580_RS13090 or SF148580_RS04880 or SF148580_RS15290 or (SF148580_RS24730 or SF148580_RS04880). MetaNetX MNXR63967.
- L-alanyl-L-glutamate + H2O <-> L-alanine + L-glutamate in the cytosol. Hydrolysis of L-alanyl-L-glutamate (EC 3.4.11.23), encoded by SF148580_RS01715 or SF148580_RS25140 or SF148580_RS14585 or SF148580_RS13090 or SF148580_RS04880 or SF148580_RS15290 or (SF148580_RS04880 or SF148580_RS24730). MetaNetX MNXR46338.
- L-alanylglycine + H2O <-> L-alanine + Glycine in the cytosol. Hydrolysis of L-alanylglycine (EC 3.4.11.23), encoded by SF148580_RS01715 or SF148580_RS25140 or SF148580_RS14585 or SF148580_RS13090 or SF148580_RS04880 or SF148580_RS15290 or (SF148580_RS04880 or SF148580_RS24730). MetaNetX MNXR63968.
- L-alanyl-L-histidine + H2O <-> L-alanine + L-histidine in the cytosol. Hydrolysis of L-alanyl-L-histidine (EC 3.4.11.23), encoded by SF148580_RS01715 or SF148580_RS25140 or SF148580_RS14585 or SF148580_RS13090 or SF148580_RS04880 or SF148580_RS15290 or (SF148580_RS24730 or SF148580_RS04880). MetaNetX MNXR63969.
- L-alanyl-L-leucine + H2O <-> L-alanine + L-leucine in the cytosol. Hydrolysis of L-alanyl-L-leucine (EC 3.4.11.23), encoded by SF148580_RS01715 or SF148580_RS25140 or SF148580_RS14585 or SF148580_RS13090 or SF148580_RS04880 or SF148580_RS15290 or (SF148580_RS04880 or SF148580_RS24730). MetaNetX MNXR14387.
- L-alanyl-L-threonine + H2O <-> L-alanine + L-threonine in the cytosol. Hydrolysis of L-alanyl-L-threonine (EC 3.4.11.23), encoded by SF148580_RS01715 or SF148580_RS25140 or SF148580_RS14585 or SF148580_RS13090 or SF148580_RS04880 or SF148580_RS15290 or (SF148580_RS04880 or SF148580_RS24730). MetaNetX MNXR80879.
- H2O + L-methionyl-L-alanine <-> L-alanine + L-methionine in the cytosol. Hydrolysis of L-methionyl-L-alanine (EC 3.4.11.23), encoded by SF148580_RS01715 or SF148580_RS25140 or SF148580_RS14585 or SF148580_RS13090 or SF148580_RS04880 or SF148580_RS15290 or (SF148580_RS04880 or SF148580_RS24730). MetaNetX MNXR80876.
- Glycyl-L-methionine + H2O <-> Glycine + L-methionine in the cytosol. Hydrolysis of Glycyl-L-methionine (EC 3.4.11.23), encoded by SF148580_RS01715 or SF148580_RS25140 or SF148580_RS14585 or SF148580_RS13090 or SF148580_RS04880 or SF148580_RS15290 or (SF148580_RS24730 or SF148580_RS04880). MetaNetX MNXR63965.
- Glycyl-L-asparagine + H2O <-> L-asparagine + Glycine in the cytosol. Hydrolysis of Glycyl-L-asparagine (EC 3.4.11.23), encoded by SF148580_RS01715 or SF148580_RS25140 or SF148580_RS14585 or SF148580_RS13090 or SF148580_RS04880 or SF148580_RS15290 or (SF148580_RS04880 or SF148580_RS24730). MetaNetX MNXR63971.
- Glycyl-L-aspartate + H2O <-> L-aspartate + Glycine in the cytosol. Hydrolysis of Glycyl-L-aspartate (EC 3.4.11.23), encoded by SF148580_RS01715 or SF148580_RS25140 or SF148580_RS14585 or SF148580_RS13090 or SF148580_RS04880 or SF148580_RS15290 or (SF148580_RS24730 or SF148580_RS04880). MetaNetX MNXR63975.
- Glycyl-L-glutamine + H2O <-> L-glutamine + Glycine in the cytosol. Hydrolysis of Glycyl-L-glutamine (EC 3.4.11.23), encoded by SF148580_RS01715 or SF148580_RS25140 or SF148580_RS14585 or SF148580_RS13090 or SF148580_RS04880 or SF148580_RS15290 or (SF148580_RS24730 or SF148580_RS04880). MetaNetX MNXR63972.
- Glycyl-L-glutamate + H2O <-> L-glutamate + Glycine in the cytosol. Hydrolysis of Glycyl-L-glutamate (EC 3.4.11.23), encoded by SF148580_RS01715 or SF148580_RS25140 or SF148580_RS14585 or SF148580_RS13090 or SF148580_RS04880 or SF148580_RS15290 or (SF148580_RS24730 or SF148580_RS04880). MetaNetX MNXR63973.
- Glycylleucine + H2O <-> Glycine + L-leucine in the cytosol. Hydrolysis of Glycylleucine (EC 3.4.11.2), encoded by SF148580_RS01715 or SF148580_RS25140 or SF148580_RS14585 or SF148580_RS13090 or SF148580_RS04880 or SF148580_RS15290 or (SF148580_RS24730 or SF148580_RS04880). MetaNetX MNXR100349.
- Glycylphenylalanine + H2O <-> Glycine + L-phenylalanine in the cytosol. Hydrolysis of Glycylphenylalanine (EC 3.4.11.2), encoded by SF148580_RS01715 or SF148580_RS25140 or SF148580_RS14585 or SF148580_RS13090 or SF148580_RS04880 or SF148580_RS15290 or (SF148580_RS24730 or SF148580_RS04880). MetaNetX MNXR100357.
- Glycylproline + H2O <-> Glycine + L-proline in the cytosol. Hydrolysis of Prolylglycine (EC 3.4.13.18), encoded by SF148580_RS01715 or SF148580_RS25140 or SF148580_RS14585 or SF148580_RS13090 or SF148580_RS04880 or SF148580_RS15290 or (SF148580_RS04880 or SF148580_RS24730). MetaNetX MNXR100360.
- Glycyl-L-tyrosine + H2O <-> Glycine + L-tyrosine in the cytosol. Hydrolysis of Glycyl-L-tyrosine (EC 3.4.11.23), encoded by SF148580_RS01715 or SF148580_RS25140 or SF148580_RS14585 or SF148580_RS13090 or SF148580_RS04880 or SF148580_RS15290 or (SF148580_RS04880 or SF148580_RS24730). MetaNetX MNXR29607.
- Gly-Cys + H2O -> L-cysteine + Glycine in the cytosol. Gly-Cys aminopeptidase, encoded by SF148580_RS01715 or SF148580_RS25140 or SF148580_RS14585 or SF148580_RS13090 or SF148580_RS04880 or SF148580_RS15290 or (SF148580_RS04880 or SF148580_RS24730). MetaNetX MNXR29604.

Genes: SF148580_RS01715, SF148580_RS25140, SF148580_RS14585, SF148580_RS13090, SF148580_RS04880, SF148580_RS15290, SF148580_RS24730

Subsystem: Peptide metabolism